One subsystem of Methylobacterium_SEED_model (roschlec/phdproject), a genome-scale metabolic model of Methylobacterium radiotolerans: 3 reactions and 5 genes.
The model file names no subsystems; reactions are grouped by the subsystem or pathway that their identifiers have in BiGG, VMH, KEGG or MetaCyc, so a group may be only a fragment of its pathway.

1. adenosine 3 5 bisphosphate sulfite oxidized thioredoxin oxidoreductase 3 phosphoadenosine 5 phosphosulfate forming, EC 1.8.4.8
   3-phosphoadenylylsulfate + trdrd → Adenosine 3-5-bisphosphate + H+ + Sulfite + trdox  (cytosol_0)
   Genes: fig|6666666.295457.peg.1754 and unknown gene

2. hydrogen-sulfide:NADP+ oxidoreductase, EC 1.8.1.2, 1.8.2.2
   3 H2O + 3 NADP + H2S ⇌ 3 NADPH + 3 H+ + Sulfite  (cytosol_0)
   Genes: fig|6666666.295457.peg.1751 and fig|6666666.295457.peg.1752

3. FMNH2-dependent monooxygenase (methanesulfonate), EC 1.14.14.34
   O2 + FMNH2 + methanesulfonate → H2O + FMN + Formaldehyde + H+ + Sulfite  (cytosol_0)
   Genes: fig|6666666.295457.peg.1312 or fig|6666666.295457.peg.4739

Subsystem: Sulfur metabolism